One subsystem of Path2Models BMID000000140794, a genome-scale metabolic model of Thermotoga naphthophila (strain ATCC BAA-489 / DSM 13996 / JCM 10882 / RKU-10): 22 reactions and 27 genes.
The model assigns no subsystems; reactions are grouped by the KEGG pathway of their KEGG reaction, so a group may be only a fragment of its pathway. Arrows are two-way because the pipeline did not curate directions.

reaction | equation | compartment | EC | gene rule | PMID
L-aspartate:NADP+ oxidoreductase (deaminating) | H(+) + H(+) + Iminoaspartate + NADPH <=> L-aspartate(1-) + NADP(+) | intracellular | 1.4.1.21 | Tnap_1163 | -
L-aspartate:NAD+ oxidoreductase (deaminating) | H(+) + H(+) + NADH(2-) + Iminoaspartate <=> L-aspartate(1-) + NAD(+) | intracellular | 1.4.1.21 | Tnap_1163 | -
L-aspartate:oxygen oxidoreductase | H(+) + hydrogen peroxide + Iminoaspartate <=> dioxygen + L-aspartate(1-) | intracellular | 1.4.3.16 | Tnap_1163 | -
Deamido-NAD+:L-glutamine amido-ligase (AMP-forming) | H2O + ATP + deamido-NAD(2-) + L-glutamine zwitterion <=> H(+) + diphosphate(3-) + AMP + NAD(+) + L-glutamate | intracellular | 6.3.1.5, 6.3.5.1 | Tnap_1541 or Tnap_0443 or MetaCyc_GC5O_1743_MONOMER or MetaCyc_GC5O_1833_MONOMER | -
deamido-NAD+:ammonia ligase (AMP-forming) | H(+) + diphosphate(3-) + AMP + NAD(+) <=> NH4(+) + ATP + deamido-NAD(2-) | intracellular | 6.3.1.5, 6.3.5.1 | Tnap_0443 or Tnap_1541 or MetaCyc_GC5O_457_MONOMER or MetaCyc_GC5O_1589_MONOMER or MetaCyc_GC5O_1743_MONOMER or MetaCyc_GC5O_1833_MONOMER | -
ATP:nicotinamide-nucleotide adenylyltransferase | H(+) + nicotinate beta-D-ribonucleotide + ATP <=> diphosphate(3-) + deamido-NAD(2-) | intracellular | 2.7.7.1, 2.7.7.18 | Tnap_0727 or MetaCyc_GC5O_743_MONOMER | -
Nicotinate-nucleotide:pyrophosphate phosphoribosyltransferase (carboxylating) | 2 H(+) + 5-phosphoribosyl diphosphate + quinolinate(2-) <=> diphosphate(3-) + CO(2) + nicotinate beta-D-ribonucleotide | intracellular | 2.4.2.19 | Tnap_1161 or MetaCyc_GC5O_264_MONOMER or MetaCyc_GC5O_1197_MONOMER | -
Nicotinate D-ribonucleotide phosphohydrolase | nicotinate beta-D-ribonucleotide + H2O <=> beta-D-ribosylnicotinate + phosphate | intracellular | 3.1.3.5 | Tnap_0635 or Tnap_1144 | -
Nicotinate D-ribonucleoside:orthophosphate ribosyltransferase | H(+) + nicotinate + alpha-D-ribose 1-phosphate(2-) <=> beta-D-ribosylnicotinate + phosphate | intracellular | 2.4.2.1 | Tnap_1070 or Tnap_1211 | -
Nicotinate D-ribonucleotide:diphosphate phosphoribosyltransferase | H(+) + nicotinate + 5-phosphoribosyl diphosphate <=> diphosphate(3-) + nicotinate beta-D-ribonucleotide | intracellular | 2.4.2.11 | Tnap_0256 | -
Nicotinamide-D-ribonucleotide amidohydrolase | H2O + beta-nicotinamide D-ribonucleotide <=> NH4(+) + nicotinate beta-D-ribonucleotide | intracellular | 3.5.1.42 | MetaCyc_GC5O_514_MONOMER | -
Nicotinamide amidohydrolase | H2O + nicotinamide <=> NH4(+) + nicotinate | intracellular | 3.5.1.19 | Tnap_0257 or MetaCyc_GC5O_1570_MONOMER | -
ATP:nicotinamide-nucleotide adenylyltransferase | H(+) + ATP + beta-nicotinamide D-ribonucleotide <=> diphosphate(3-) + NAD(+) | intracellular | 2.7.7.1, 2.7.7.18 | Tnap_0727 | -
ATP:NAD+ 2'-phosphotransferase | H(+) + NADP(+) + ADP <=> ATP + NAD(+) | intracellular | 2.7.1.23 | Tnap_1074 or MetaCyc_GC5O_1108_MONOMER | -
NADPH:NAD+ oxidoreductase | NADPH + NAD(+) <=> NADH(2-) + NADP(+) | intracellular | 1.6.1.1, 1.6.1.2 | Tnap_1074 | -
NADP+ 2'-phosphohydrolase | H2O + NADP(+) <=> NAD(+) + phosphate | intracellular | 3.1.3.- | - | -
NAD nucleosidase, mitochondrial | H2O + NAD(+) <=> H(+) + nicotinamide + ADP-D-ribose | intracellular | 3.2.2.5, 3.2.2.6, 3.5.1.- | - | -
N-Ribosylnicotinamide:orthophosphate ribosyltransferase | H(+) + nicotinamide + alpha-D-ribose 1-phosphate(2-) <=> beta-nicotinamide D-riboside + phosphate | intracellular | 2.4.2.1 | Tnap_1070 or Tnap_1211 | -
Nicotinamide ribonucleotide phosphohydrolase | H2O + beta-nicotinamide D-ribonucleotide <=> beta-nicotinamide D-riboside + phosphate | intracellular | 3.1.3.5 | Tnap_0635 or Tnap_1144 or MetaCyc_GC5O_651_MONOMER or MetaCyc_GC5O_1180_MONOMER | -
Nicotinamide D-ribonucleotide phosphoribohydrolase | H2O + beta-nicotinamide D-ribonucleotide <=> H(+) + nicotinamide + D-ribose 5-phosphate | intracellular | 3.2.2.14 | - | -
NAD+ phosphohydrolase | H2O + NAD(+) <=> 2 H(+) + AMP + beta-nicotinamide D-ribonucleotide | intracellular | 3.6.1.22, 3.6.1.9, 6.5.1.2 | MetaCyc_GC5O_1268_MONOMER | -
glycerone phosphate:iminosuccinate alkyltransferase (cyclizing) | Iminoaspartate + glycerone phosphate <=> 2 H2O + quinolinate(2-) + phosphate | intracellular | 2.5.1.72 | Tnap_1162 or MetaCyc_GC5O_1198_MONOMER | -

Subsystem: Nicotinate and nicotinamide metabolism